Valine, leucine and isoleucine degradation in Brachyspira pilosicoli P43/6/78
Subsystem of KBase model GCF_000325665.1, a genome-scale metabolic model of Brachyspira pilosicoli P43/6/78. It holds 4 reactions and 3 genes.
The model file names no subsystems; reactions are grouped by the subsystem or pathway that their identifiers have in BiGG, VMH, KEGG or MetaCyc, so a group may be only a fragment of its pathway.

- NAD + 2-methyl-3-hydroxy-butyryl-CoA <-> NADH + H+ + 2-Methylacetoacetyl-CoA in the cytosol. (2S,3S)-3-hydroxy-2-methylbutanoyl-CoA:NAD+ oxidoreductase (EC 1.1.1.178, 1.1.1.35), encoded by BPP43_RS10910.
- Acetyl-CoA + Propionyl-CoA <-> CoA + 2-Methylacetoacetyl-CoA in the cytosol. acetyl-CoA:propanoyl-CoA 2-C-acetyltransferase (EC 2.3.1.16, 2.3.1.9), encoded by BPP43_RS11235.
- H2O + NAD + L-Valine <-> NADH + NH3 + H+ + 3-Methyl-2-oxobutanoate in the cytosol. L-Valine:NAD+ oxidoreductase(deaminating) (EC 1.4.1.-, 1.4.1.23, 1.4.1.9), encoded by BPP43_RS06425.
- H2O + NAD + L-Leucine <-> NADH + NH3 + H+ + 4MOP in the cytosol. L-leucine:NAD+ oxidoreductase(deaminating) (EC 1.4.1.9), encoded by BPP43_RS06425.

Genes: BPP43_RS10910, BPP43_RS06425, BPP43_RS11235